Acarbose and validamycin biosynthesis - Paenibacillus sp. FSL H7-0737
KEGG pathway paej00525
Organism: Paenibacillus sp. FSL H7-0737 (Prokaryotes > Bacteria > Bacilli > Paenibacillus)
Derived from the reference map by orthology, which does not show that the pathway is active here.
Class: Metabolism > Biosynthesis of other secondary metabolites

## Reactions
* D-Glucose 1-phosphate => dTDP-glucose. dTTP + D-Glucose 1-phosphate <=> Diphosphate + dTDP-glucose (R02328, EC 2.7.7.24). Catalysed by glucose-1-phosphate thymidylyltransferase: H70737_25240, H70737_27830.
* dTDP-glucose => dTDP-4-oxo-6-deoxy-D-glucose. dTDP-glucose <=> dTDP-4-oxo-6-deoxy-D-glucose + H2O (R06513, EC 4.2.1.46). Catalysed by dTDP-glucose 4,6-dehydratase: H70737_27820.
